Pathway: Microbial metabolism in diverse environments - Simiduia litorea (part 1 of 2)
KEGG pathway slio01120
Organism: Simiduia litorea (Prokaryotes > Bacteria > other Gammaproteobacteria > Simiduia)
Projected from a reference pathway through KEGG orthologs, so not all of it need apply to this organism.
Only part of this genome's gene assignments is listed here.
Class: Pathway map

Pentose phosphate pathway, oxidative phase, glucose-6P => ribulose-5P (module M00006, complete in this genome):
(1) beta-D-Glucose 6-phosphate <=> D-Glucono-1,5-lactone 6-phosphate. beta-D-Glucose 6-phosphate + NADP+ <=> D-Glucono-1,5-lactone 6-phosphate + NADPH + H+ (R02736, EC 1.1.1.363, 1.1.1.49). Catalysed by glucose-6-phosphate 1-dehydrogenase: zwf (R50072_13270). Alternatively: beta-D-Glucose 6-phosphate + NAD+ <=> D-Glucono-1,5-lactone 6-phosphate + NADH + H+ (R10907, EC 1.1.1.363). Catalysed by glucose-6-phosphate 1-dehydrogenase: zwf.
(2) D-Glucono-1,5-lactone 6-phosphate <=> 6-Phospho-D-gluconate. D-Glucono-1,5-lactone 6-phosphate + H2O <=> 6-Phospho-D-gluconate (R02035, EC 3.1.1.31). Catalysed by 6-phosphogluconolactonase: pgl (R50072_13280).
(3) 6-Phospho-D-gluconate <=> D-Ribulose 5-phosphate. 6-Phospho-D-gluconate + NADP+ <=> D-Ribulose 5-phosphate + CO2 + NADPH + H+ (R01528, EC 1.1.1.44). Catalysed by 6-phosphogluconate dehydrogenase: gndA (R50072_07040). Alternatively: 6-Phospho-D-gluconate + NAD+ <=> D-Ribulose 5-phosphate + CO2 + NADH + H+ (R10221, EC 1.1.1.343). Catalysed by 6-phosphogluconate dehydrogenase: gndA.

Pentose phosphate pathway, non-oxidative phase, fructose-6P => ribose-5P (module M00007, complete in this genome):
(1) D-Fructose 6-phosphate + D-Glyceraldehyde 3-phosphate <=> D-Erythrose 4-phosphate + D-Xylulose 5-phosphate (R01067, EC 2.2.1.1). Catalysed by transketolase: tkt (R50072_36250).
(2) D-Erythrose 4-phosphate + D-Fructose 6-phosphate <=> Sedoheptulose 7-phosphate + D-Glyceraldehyde 3-phosphate. Reaction R08575.
(3) Sedoheptulose 7-phosphate + D-Glyceraldehyde 3-phosphate <=> D-Ribose 5-phosphate + D-Xylulose 5-phosphate (R01641, EC 2.2.1.1). Catalysed by transketolase: tkt.
(4) D-Xylulose 5-phosphate <=> D-Ribulose 5-phosphate. D-Ribulose 5-phosphate <=> D-Xylulose 5-phosphate (R01529, EC 5.1.3.1). Catalysed by ribulose-phosphate 3-epimerase: rpe (R50072_31300).
(5) D-Ribulose 5-phosphate <=> D-Ribose 5-phosphate. D-Ribose 5-phosphate <=> D-Ribulose 5-phosphate (R01056, EC 5.3.1.6). Catalysed by ribose 5-phosphate isomerase A: rpiA (R50072_33200).

Entner-Doudoroff pathway, glucose-6P => glyceraldehyde-3P + pyruvate (module M00008, complete in this genome):
(1) beta-D-Glucose 6-phosphate <=> D-Glucono-1,5-lactone 6-phosphate. Reaction R02736 (zwf), as in step 1 of module M00006.
(2) D-Glucono-1,5-lactone 6-phosphate <=> 6-Phospho-D-gluconate. Reaction R02035 (pgl), as in step 2 of module M00006.
(3) 6-Phospho-D-gluconate <=> 2-Dehydro-3-deoxy-6-phospho-D-gluconate. 6-Phospho-D-gluconate <=> 2-Dehydro-3-deoxy-6-phospho-D-gluconate + H2O (R02036, EC 4.2.1.12). Catalysed by phosphogluconate dehydratase: edd (R50072_13290).
(4) 2-Dehydro-3-deoxy-6-phospho-D-gluconate <=> D-Glyceraldehyde 3-phosphate + Pyruvate (R05605, EC 4.1.2.14). Catalysed by 2-dehydro-3-deoxyphosphogluconate aldolase / (4S)-4-hydroxy-2-oxoglutarate aldolase: eda (R50072_13310).

Dissimilatory nitrate reduction, nitrate => ammonia (module M00530, complete in this genome):
(1) Nitrate => Nitrite. Nitrite + Acceptor + H2O <=> Nitrate + Reduced acceptor (R00798, EC 1.7.99.-). Catalysed by nitrate reductase / nitrite oxidoreductase, alpha subunit: R50072_10990; nitrate reductase / nitrite oxidoreductase, beta subunit: narH (R50072_11000); nitrate reductase gamma subunit: narI (R50072_11020); nitrate reductase (cytochrome): napA (R50072_26820). Alternatively: Nitrate + Hydroquinone <=> Nitrite + Quinone + H2O (R09497, EC 1.7.5.1). Catalysed by nitrate reductase / nitrite oxidoreductase, alpha subunit: R50072_10990; nitrate reductase / nitrite oxidoreductase, beta subunit: narH; nitrate reductase gamma subunit: narI. Alternatively: 2 Ferrocytochrome + Nitrate <=> 2 Ferricytochrome + Nitrite + H2O (R03071, EC 1.9.6.1). Catalysed by nitrate reductase (cytochrome): napA.
(2) Nitrite <=> Ammonia. Ammonia + 3 NAD+ + 2 H2O <=> Nitrite + 3 NADH + 3 H+ (R00787, EC 1.7.1.15). Catalysed by nitrite reductase (NADH) large subunit: nirB (R50072_11130); nitrite reductase (NADH) small subunit: nirD (R50072_11140).

CAM (Crassulacean acid metabolism), dark (module M00168, complete in this genome):
(1) Phosphoenolpyruvate + CO2 <=> Oxaloacetate. Orthophosphate + Oxaloacetate <=> H2O + Phosphoenolpyruvate + CO2 (R00345, EC 4.1.1.31). Catalysed by phosphoenolpyruvate carboxylase: ppc (R50072_01930).
(2) Oxaloacetate <=> (S)-Malate. (S)-Malate + NAD+ <=> Oxaloacetate + NADH + H+ (R00342, EC 1.1.1.37). Catalysed by malate dehydrogenase: R50072_17830.

Pentose phosphate pathway (Pentose phosphate cycle) (module M00004, partly present):
(1) beta-D-Glucose 6-phosphate <=> D-Glucono-1,5-lactone 6-phosphate. Reaction R02736 (zwf), as in step 1 of module M00006. Alternatively: Reaction R10907 (zwf), as in step 1 of module M00006.
(2) D-Glucono-1,5-lactone 6-phosphate <=> 6-Phospho-D-gluconate. Reaction R02035 (pgl), as in step 2 of module M00006.
(3) 6-Phospho-D-gluconate <=> D-Ribulose 5-phosphate. Reaction R01528 (gndA), as in step 3 of module M00006. Alternatively: Reaction R10221 (gndA), as in step 3 of module M00006.
(4) D-Ribulose 5-phosphate <=> D-Xylulose 5-phosphate. Reaction R01529 (rpe), as in step 4 of module M00007.
(5) From the product of step 3: D-Ribulose 5-phosphate <=> D-Ribose 5-phosphate. Reaction R01056 (rpiA), as in step 5 of module M00007.
(6) D-Ribose 5-phosphate + D-Xylulose 5-phosphate <=> Sedoheptulose 7-phosphate + D-Glyceraldehyde 3-phosphate. Reaction R01641 (tkt), as in step 3 of module M00007.
(7) Sedoheptulose 7-phosphate + D-Glyceraldehyde 3-phosphate <=> D-Erythrose 4-phosphate + D-Fructose 6-phosphate. Reaction R08575.
(8) D-Erythrose 4-phosphate + D-Xylulose 5-phosphate <=> D-Fructose 6-phosphate + D-Glyceraldehyde 3-phosphate. Reaction R01067 (tkt), as in step 1 of module M00007.
(9) D-Fructose 6-phosphate <=> alpha-D-Glucose 6-phosphate. alpha-D-Glucose 6-phosphate <=> D-Fructose 6-phosphate (R13199, EC 5.3.1.9). Catalysed by glucose-6-phosphate isomerase: pgi_1 (R50072_01010), pgi_2 (R50072_13220), pgi_3 (R50072_21640).
(10) alpha-D-Glucose 6-phosphate <=> beta-D-Glucose 6-phosphate (R02739, EC 5.1.3.15, 5.3.1.9). Catalysed by glucose-6-phosphate 1-epimerase: R50072_17950; glucose-6-phosphate isomerase: pgi_1, pgi_2, pgi_3.

Reductive pentose phosphate cycle (Calvin cycle) (module M00165, partly present):
(1) CO2 + D-Ribulose 1,5-bisphosphate <=> 3-Phospho-D-glycerate. Reaction R00024.
(2) 3-Phospho-D-glycerate <=> 3-Phospho-D-glyceroyl phosphate. ATP + 3-Phospho-D-glycerate <=> ADP + 3-Phospho-D-glyceroyl phosphate (R01512, EC 2.7.2.3). Catalysed by phosphoglycerate kinase: R50072_36230.
(3) 3-Phospho-D-glyceroyl phosphate <=> D-Glyceraldehyde 3-phosphate. D-Glyceraldehyde 3-phosphate + Orthophosphate + NAD+ <=> 3-Phospho-D-glyceroyl phosphate + NADH + H+ (R01061, EC 1.2.1.12). Catalysed by glyceraldehyde 3-phosphate dehydrogenase (phosphorylating): gap (R50072_13320), R50072_16360.
(4) D-Glyceraldehyde 3-phosphate <=> Glycerone phosphate (R01015, EC 5.3.1.1). Catalysed by triosephosphate isomerase (TIM): tpiA (R50072_29490).
(5) D-Glyceraldehyde 3-phosphate + Glycerone phosphate <=> D-Fructose 1,6-bisphosphate. D-Fructose 1,6-bisphosphate <=> Glycerone phosphate + D-Glyceraldehyde 3-phosphate (R01068, EC 4.1.2.13). Catalysed by fructose-bisphosphate aldolase, class II: fba (R50072_36220).
(6) D-Fructose 1,6-bisphosphate <=> D-Fructose 6-phosphate. Reaction R00762.
(7) D-Fructose 6-phosphate + D-Glyceraldehyde 3-phosphate <=> D-Erythrose 4-phosphate + D-Xylulose 5-phosphate. Reaction R01067 (tkt), as in step 1 of module M00007.
(8) D-Erythrose 4-phosphate + Glycerone phosphate <=> Sedoheptulose 1,7-bisphosphate. Sedoheptulose 1,7-bisphosphate <=> Glycerone phosphate + D-Erythrose 4-phosphate (R01829, EC 4.1.2.13). Catalysed by fructose-bisphosphate aldolase, class II: fba.
(9) From the product of step 7: D-Erythrose 4-phosphate + D-Fructose 6-phosphate <=> Sedoheptulose 7-phosphate + D-Glyceraldehyde 3-phosphate. Reaction R08575.
(10) From the product of step 8: Sedoheptulose 1,7-bisphosphate <=> Sedoheptulose 7-phosphate. Reaction R01845.
(11) Sedoheptulose 7-phosphate + D-Glyceraldehyde 3-phosphate <=> D-Ribose 5-phosphate + D-Xylulose 5-phosphate. Reaction R01641 (tkt), as in step 3 of module M00007.
(12) D-Ribose 5-phosphate <=> D-Ribulose 5-phosphate. Reaction R01056 (rpiA), as in step 5 of module M00007.
(13) From the product of step 11: D-Xylulose 5-phosphate <=> D-Ribulose 5-phosphate. Reaction R01529 (rpe), as in step 4 of module M00007.
(14) D-Ribulose 5-phosphate <=> D-Ribulose 1,5-bisphosphate. Reaction R01523.

Reductive citrate cycle (Arnon-Buchanan cycle) (module M00173, partly present):
(1) Acetyl-CoA <=> Pyruvate. Reaction R01196 or R10866.
(2) Pyruvate <=> Phosphoenolpyruvate. Reaction R00199 or R00206.
(3) Phosphoenolpyruvate <=> Oxaloacetate. Reaction R00345 (ppc), as in step 1 of module M00168.
(4) Oxaloacetate <=> (S)-Malate. Reaction R00342 (R50072_17830), as in step 2 of module M00168.
(5) (S)-Malate <=> Fumarate. (S)-Malate <=> Fumarate + H2O (R01082, EC 4.2.1.2). Catalysed by fumarate hydratase, class II: fumC (R50072_21490).
(6) Fumarate <=> Succinate. Quinone + Succinate <=> Hydroquinone + Fumarate (R02164, EC 1.3.5.1). Catalysed by succinate dehydrogenase flavoprotein subunit: sdhA (R50072_14110); succinate dehydrogenase iron-sulfur subunit: R50072_14100; succinate dehydrogenase cytochrome b subunit: sdhC (R50072_14130); succinate dehydrogenase membrane anchor subunit: sdhD (R50072_14120).
(7) Succinate <=> Succinyl-CoA. ATP + Succinate + CoA <=> ADP + Orthophosphate + Succinyl-CoA (R00405, EC 6.2.1.5). Catalysed by succinyl-CoA synthetase alpha subunit: sucD (R50072_14050); succinyl-CoA synthetase beta subunit: sucC (R50072_14060).
(8) Succinyl-CoA <=> 2-Oxoglutarate. Reaction R01197.
(9) 2-Oxoglutarate <=> Isocitrate. Isocitrate + NADP+ <=> 2-Oxoglutarate + CO2 + NADPH + H+ (R00267, EC 1.1.1.42). Catalysed by isocitrate dehydrogenase: icd (R50072_18730).
(10) Isocitrate <=> cis-Aconitate. Isocitrate <=> cis-Aconitate + H2O (R01900, EC 4.2.1.3). Catalysed by aconitate hydratase 2 / 2-methylisocitrate dehydratase: acnB (R50072_14810).
(11) cis-Aconitate <=> Citrate. Citrate <=> cis-Aconitate + H2O (R01325, EC 4.2.1.3). Catalysed by aconitate hydratase 2 / 2-methylisocitrate dehydratase: acnB.
(12) Citrate <=> (3S)-Citryl-CoA. Reaction R01322.
(13) (3S)-Citryl-CoA <=> Oxaloacetate + Acetyl-CoA. Reaction R00354.

Formaldehyde assimilation, serine pathway (module M00346, partly present):
(1) Glycine <=> L-Serine. 5,10-Methylenetetrahydrofolate + Glycine + H2O <=> Tetrahydrofolate + L-Serine (R00945, EC 2.1.2.1). Catalysed by glycine hydroxymethyltransferase: R50072_02400.
(2) L-Serine <=> Hydroxypyruvate. Reaction R00588.
(3) Hydroxypyruvate <=> D-Glycerate. D-Glycerate + NAD+ <=> Hydroxypyruvate + NADH + H+ (R01388, EC 1.1.1.29). Catalysed by glycerate dehydrogenase: R50072_28930.
(4) D-Glycerate <=> 2-Phospho-D-glycerate. Reaction R08572.
(5) 2-Phospho-D-glycerate <=> Phosphoenolpyruvate. 2-Phospho-D-glycerate <=> Phosphoenolpyruvate + H2O (R00658, EC 4.2.1.11). Catalysed by enolase 1/2/3: eno (R50072_12430).
(6) Phosphoenolpyruvate <=> Oxaloacetate. Reaction R00345 (ppc), as in step 1 of module M00168.
(7) Oxaloacetate <=> (S)-Malate. Reaction R00342 (R50072_17830), as in step 2 of module M00168.
(8) (S)-Malate <=> L-Malyl-CoA. Reaction R01256.
(9) L-Malyl-CoA <=> Glyoxylate. Reaction R00473.
(10) Glyoxylate <=> Glycine. Reaction R00588.

Galacturonate degradation, bacteria, galacturonate => pyruvate + glyceraldehyde-3P (module M00631, partly present):
(1) D-Galacturonate <=> D-Tagaturonate (R01983, EC 5.3.1.12). Catalysed by glucuronate isomerase: uxaC (R50072_33670).
(2) D-Tagaturonate <=> D-Altronate. Reaction R02555.
(3) D-Altronate <=> 2-Dehydro-3-deoxy-D-gluconate. Reaction R01540.
(4) 2-Dehydro-3-deoxy-D-gluconate <=> 2-Dehydro-3-deoxy-6-phospho-D-gluconate. ATP + 2-Dehydro-3-deoxy-D-gluconate <=> ADP + 2-Dehydro-3-deoxy-6-phospho-D-gluconate (R01541, EC 2.7.1.45). Catalysed by 2-dehydro-3-deoxygluconokinase: R50072_33680, R50072_34260.
(5) 2-Dehydro-3-deoxy-6-phospho-D-gluconate <=> Pyruvate + D-Glyceraldehyde 3-phosphate. Reaction R05605 (eda), as in step 4 of module M00008.

Further reactions:
Acetyl-CoA <=> Malonyl-CoA. ATP + Acetyl-CoA + HCO3- <=> ADP + Orthophosphate + Malonyl-CoA (R00742, EC 6.4.1.2). Catalysed by acetyl-CoA carboxylase, biotin carboxylase subunit: accC (R50072_04040); acetyl-CoA carboxylase carboxyl transferase subunit alpha: accA (R50072_24020); acetyl-CoA carboxylase carboxyl transferase subunit beta: accD (R50072_15120); acetyl-CoA carboxylase biotin carboxyl carrier protein: accB (R50072_04050).
3-Hydroxypropionyl-CoA <=> Propenoyl-CoA. 3-Hydroxypropionyl-CoA <=> Propenoyl-CoA + H2O (R03045, EC 4.2.1.17). Catalysed by 3-hydroxyacyl-CoA dehydrogenase / enoyl-CoA hydratase / 3-hydroxybutyryl-CoA epimerase: R50072_08420; 3-hydroxyacyl-CoA dehydrogenase / enoyl-CoA hydratase / 3-hydroxybutyryl-CoA epimerase / enoyl-CoA isomerase: fadB_1 (R50072_20280), fadB_2 (R50072_26420).
(S)-Methylmalonyl-CoA <=> (R)-Methylmalonyl-CoA. (R)-Methylmalonyl-CoA <=> (S)-Methylmalonyl-CoA (R02765, EC 5.1.99.1). Catalysed by methylmalonyl-CoA/ethylmalonyl-CoA epimerase: mce (R50072_07620).
(R)-Methylmalonyl-CoA <=> Succinyl-CoA (R00833, EC 5.4.99.2). Catalysed by methylmalonyl-CoA mutase: scpA (R50072_07630).
Crotonoyl-CoA <=> (S)-3-Hydroxybutanoyl-CoA. (S)-3-Hydroxybutanoyl-CoA <=> Crotonoyl-CoA + H2O (R03026, EC 4.2.1.17). Catalysed by 3-hydroxyacyl-CoA dehydrogenase / enoyl-CoA hydratase / 3-hydroxybutyryl-CoA epimerase: R50072_08420; 3-hydroxyacyl-CoA dehydrogenase / enoyl-CoA hydratase / 3-hydroxybutyryl-CoA epimerase / enoyl-CoA isomerase: fadB_1, fadB_2.
(S)-3-Hydroxybutanoyl-CoA <=> Acetoacetyl-CoA. (S)-3-Hydroxybutanoyl-CoA + NAD+ <=> Acetoacetyl-CoA + NADH + H+ (R01975, EC 1.1.1.35). Catalysed by 3-hydroxyacyl-CoA dehydrogenase / enoyl-CoA hydratase / 3-hydroxybutyryl-CoA epimerase: R50072_08420; 3-hydroxyacyl-CoA dehydrogenase / enoyl-CoA hydratase / 3-hydroxybutyryl-CoA epimerase / enoyl-CoA isomerase: fadB_1, fadB_2.
Acetoacetyl-CoA <=> Acetyl-CoA. 2 Acetyl-CoA <=> CoA + Acetoacetyl-CoA (R00238, EC 2.3.1.16, 2.3.1.9). Catalysed by acetyl-CoA C-acetyltransferase: R50072_03290, R50072_08430, R50072_09780, R50072_14300, R50072_14310, R50072_23330; acetyl-CoA acyltransferase: R50072_13950, fadA_1 (R50072_20270), fadA_2 (R50072_26410).
2-Hydroxymuconate <=> gamma-Oxalocrotonate (R03966, EC 5.3.2.6). Catalysed by 4-oxalocrotonate tautomerase: R50072_08140.
2-Hydroxy-5-methyl-cis,cis-muconate <=> 2-Oxo-5-methyl-cis-muconate (R05389, EC 5.3.2.6). Catalysed by 4-oxalocrotonate tautomerase: R50072_08140.
Acetoacetyl-CoA <=> (R)-3-Hydroxybutanoyl-CoA. (R)-3-Hydroxybutanoyl-CoA + NADP+ <=> Acetoacetyl-CoA + NADPH + H+ (R01977, EC 1.1.1.36). Catalysed by acetoacetyl-CoA reductase: phbB (R50072_03280).
(2S)-Ethylmalonyl-CoA <=> (2R)-Ethylmalonyl-CoA (R09979, EC 5.1.99.1). Catalysed by methylmalonyl-CoA/ethylmalonyl-CoA epimerase: mce.
Oxaloacetate + Acetyl-CoA <=> Citrate. Citrate + CoA <=> Acetyl-CoA + H2O + Oxaloacetate (R00351, EC 2.3.3.1). Catalysed by citrate synthase: gltA (R50072_14140).
Isocitrate <=> Oxalosuccinate. Isocitrate + NADP+ <=> Oxalosuccinate + NADPH + H+ (R01899, EC 1.1.1.42). Catalysed by isocitrate dehydrogenase: icd.
Oxalosuccinate <=> 2-Oxoglutarate. Oxalosuccinate <=> 2-Oxoglutarate + CO2 (R00268, EC 1.1.1.42). Catalysed by isocitrate dehydrogenase: icd.
2-Oxoglutarate <=> L-Glutamate. L-Glutamate + NADP+ + H2O <=> 2-Oxoglutarate + Ammonia + NADPH + H+ (R00248, EC 1.4.1.13). Catalysed by glutamate synthase (NADPH) large chain: gltB (R50072_31700); glutamate synthase (NADPH) small chain: R50072_31690.
5-Oxopentanoate <=> Glutarate. 5-Oxopentanoate + NAD+ + H2O <=> Glutarate + NADH + H+ (R02401, EC 1.2.1.20). Catalysed by succinate-semialdehyde dehydrogenase / glutarate-semialdehyde dehydrogenase: gabD (R50072_23170).
Glutaryl-CoA <=> Crotonoyl-CoA. Glutaryl-CoA + Electron-transferring flavoprotein <=> Crotonoyl-CoA + Reduced electron-transferring flavoprotein + CO2 (R02488, EC 1.3.8.6). Catalysed by glutaryl-CoA dehydrogenase: R50072_06190.
L-Lysine <=> D-Lysine (R00460, EC 5.1.1.10). Catalysed by amino-acid racemase: R50072_25050.
2-(1,2-Epoxy-1,2-dihydrophenyl)acetyl-CoA <=> 2-Oxepin-2(3H)-ylideneacetyl-CoA (R09837, EC 5.3.3.18). Catalysed by 2-(1,2-epoxy-1,2-dihydrophenyl)acetyl-CoA isomerase: paaG (R50072_08390).
3-Oxo-5,6-dehydrosuberyl-CoA <=> 5-Carboxy-2-pentenoyl-CoA. 3-Oxo-5,6-dehydrosuberyl-CoA + CoA <=> 5-Carboxy-2-pentenoyl-CoA + Acetyl-CoA (R09839, EC 2.3.1.223). Catalysed by 2-(1,2-epoxy-1,2-dihydrophenyl)acetyl-CoA isomerase: paaG.
5-Carboxy-2-pentenoyl-CoA <=> (3S)-3-Hydroxyadipyl-CoA. 5-Carboxy-2-pentenoyl-CoA + H2O <=> (3S)-3-Hydroxyadipyl-CoA (R06942, EC 4.2.1.17). Catalysed by 3-hydroxyacyl-CoA dehydrogenase / enoyl-CoA hydratase / 3-hydroxybutyryl-CoA epimerase: R50072_08420; 3-hydroxyacyl-CoA dehydrogenase / enoyl-CoA hydratase / 3-hydroxybutyryl-CoA epimerase / enoyl-CoA isomerase: fadB_1, fadB_2.
(3S)-3-Hydroxyadipyl-CoA <=> 3-Oxoadipyl-CoA. (3S)-3-Hydroxyadipyl-CoA + NAD+ <=> 3-Oxoadipyl-CoA + NADH + H+ (R06941, EC 1.1.1.35). Catalysed by 3-hydroxyacyl-CoA dehydrogenase / enoyl-CoA hydratase / 3-hydroxybutyryl-CoA epimerase: R50072_08420; 3-hydroxyacyl-CoA dehydrogenase / enoyl-CoA hydratase / 3-hydroxybutyryl-CoA epimerase / enoyl-CoA isomerase: fadB_1, fadB_2.
3-Oxoadipyl-CoA <=> Succinyl-CoA. Succinyl-CoA + Acetyl-CoA <=> CoA + 3-Oxoadipyl-CoA (R00829, EC 2.3.1.16). Catalysed by acetyl-CoA acyltransferase: R50072_13950, fadA_1, fadA_2.
Acetate <=> Acetyl phosphate. ATP + Acetate <=> ADP + Acetyl phosphate (R00315, EC 2.7.2.1). Catalysed by acetate kinase: R50072_07390, R50072_21410.
Acetate <=> Acetyl-CoA. ATP + Acetate + CoA <=> AMP + Diphosphate + Acetyl-CoA (R00235, EC 6.2.1.1). Catalysed by acetyl-CoA synthetase: acs (R50072_03580).
10-Formyltetrahydrofolate <=> 5,10-Methenyltetrahydrofolate. 5,10-Methenyltetrahydrofolate + H2O <=> 10-Formyltetrahydrofolate + H+ (R01655, EC 3.5.4.9). Catalysed by methylenetetrahydrofolate dehydrogenase (NADP+) / methenyltetrahydrofolate cyclohydrolase: folD (R50072_15780).
5,10-Methenyltetrahydrofolate <=> 5,10-Methylenetetrahydrofolate. 5,10-Methylenetetrahydrofolate + NADP+ <=> 5,10-Methenyltetrahydrofolate + NADPH (R01220, EC 1.5.1.5). Catalysed by methylenetetrahydrofolate dehydrogenase (NADP+) / methenyltetrahydrofolate cyclohydrolase: folD.
5,10-Methylenetetrahydrofolate <=> 5-Methyltetrahydrofolate. 5-Methyltetrahydrofolate + NAD+ <=> 5,10-Methylenetetrahydrofolate + NADH + H+ (R07168, EC 1.5.1.54). Catalysed by methylenetetrahydrofolate reductase (NADH): metF (R50072_36350).
(2R)-3-Sulfolactate <=> 3-Sulfopyruvate. (2R)-3-Sulfolactate + NAD+ <=> 3-Sulfopyruvate + NADH + H+ (R07136, EC 1.1.1.37). Catalysed by malate dehydrogenase: R50072_17830.
D-Galactonate <=> 2-Dehydro-3-deoxy-D-galactonate. D-Galactonate <=> 2-Dehydro-3-deoxy-D-galactonate + H2O (R03033, EC 4.2.1.6). Catalysed by galactonate dehydratase: dgoD (R50072_34130).
L-Aspartate <=> 4-Phospho-L-aspartate. ATP + L-Aspartate <=> ADP + 4-Phospho-L-aspartate (R00480, EC 2.7.2.4). Catalysed by aspartate kinase: R50072_13440.
4-Phospho-L-aspartate <=> L-Aspartate 4-semialdehyde. L-Aspartate 4-semialdehyde + Orthophosphate + NADP+ <=> 4-Phospho-L-aspartate + NADPH + H+ (R02291, EC 1.2.1.11). Catalysed by aspartate-semialdehyde dehydrogenase: asd (R50072_15060).
3-Oxopropanoate <=> Acetyl-CoA. 3-Oxopropanoate + CoA + NAD+ <=> Acetyl-CoA + CO2 + NADH + H+ (R00705, EC 1.2.1.18, 1.2.1.27). Catalysed by malonate-semialdehyde dehydrogenase (acetylating) / methylmalonate-semialdehyde dehydrogenase: R50072_17150.
3-Oxopropanoate <=> Acetyl-CoA. 3-Oxopropanoate + CoA + NADP+ <=> Acetyl-CoA + CO2 + NADPH + H+ (R00706, EC 1.2.1.18). Catalysed by malonate-semialdehyde dehydrogenase (acetylating) / methylmalonate-semialdehyde dehydrogenase: R50072_17150.
D-Fructose 6-phosphate <=> D-Fructose 1,6-bisphosphate. ATP + D-Fructose 6-phosphate <=> ADP + D-Fructose 1,6-bisphosphate (R00756, EC 2.7.1.11). Catalysed by ATP-dependent phosphofructokinase / diphosphate-dependent phosphofructokinase: R50072_28960.
Oxaloacetate <=> Phosphoenolpyruvate. ATP + Oxaloacetate <=> ADP + Phosphoenolpyruvate + CO2 (R00341, EC 4.1.1.49). Catalysed by phosphoenolpyruvate carboxykinase (ATP): R50072_38260.
